De Novo Triacylglycerol Biosynthesis TG(22:4(7Z,10Z,13Z,16Z)/18:2(9Z,12Z)/22:5(7Z,10Z,13Z,16Z,19Z)) (SMP0025345, PW026220)

Organism: Homo sapiens
Category: Metabolic

Summary
A triglyceride (TG, triacylglycerol, TAG, or triacylglyceride) is an ester derived from glycerol and three fatty acids. Triglycerides are the main constituents of body fat in humans and other animals, as well as vegetable fat. They are also present in the blood to enable the bidirectional transference of adipose fat and blood glucose from the liver, and are a major component of human skin oils. (Wikipedia) De novo biosynthesis of triglycerides is also known as the phosphatidic acid pathway, and it is mainly associated with the liver and adipose tissue. All membrane-localized enzymes are coloured dark green in the image. First, dihydroxyacetone phosphate (or glycerone phosphate) from glycolysis is used by the cytosolic enzyme glycerol-3-phosphate dehydrogenase [NAD(+)] to synthesize sn-glycerol 3-phosphate. Second, the mitochondrial outer membrane enzyme glycerol-3-phosphate acyltransferase esterifies an acyl-group to the sn-1 position of sn-glycerol 3-phosphate to form 1-acyl-sn-glycerol 3-phosphate (lysophosphatidic acid or LPA). The next three steps are localized to the endoplasmic reticulum membrane. The enzyme 1-acyl-sn-glycerol-3-phosphate acyltransferase converts LPA into phosphatidic acid (1,2-diacyl-sn-glycerol 3-phosphate) by esterifying an acyl-group to the sn-2 position of the glycerol backbone. Next, magnesium-dependent phosphatidate phosphatase catalyzes the conversion of phosphatidic acid into diacylglycerol. Last, the enzyme diacylglycerol O-acyltransferase synthesizes triacylglycerol from diacylglycerol and a fatty acyl-CoA.

Reactions
1. NADH + Dihydroxyacetone phosphate + Hydrogen Ion => NAD + Glycerol 3-phosphate; catalyst: Glycerol-3-phosphate dehydrogenase [NAD(+)], cytoplasmic (GPD1)
2. Glycerol 3-phosphate + Adrenoyl-CoA => Coenzyme A + LPA(22:4(7Z,10Z,13Z,16Z)/0:0); catalyst: Glycerol-3-phosphate acyltransferase 1, mitochondrial (GPAM)
3. Linoleoyl-CoA + LPA(22:4(7Z,10Z,13Z,16Z)/0:0) => Coenzyme A + PA(22:4(7Z,10Z,13Z,16Z)/18:2(9Z,12Z)); catalyst: 1-acyl-sn-glycerol-3-phosphate acyltransferase alpha (AGPAT1)
4. Water + PA(22:4(7Z,10Z,13Z,16Z)/18:2(9Z,12Z)) => Phosphate + DG(22:4(7Z,10Z,13Z,16Z)/18:2(9Z,12Z)/0:0); catalyst: Phosphatidate phosphatase LPIN1 (LPIN1)
5. Clupanodonoyl-CoA + DG(22:4(7Z,10Z,13Z,16Z)/18:2(9Z,12Z)/0:0) => Coenzyme A + TG(22:4(7Z,10Z,13Z,16Z)/18:2(9Z,12Z)/22:5(7Z,10Z,13Z,16Z,19Z)); catalyst: Diacylglycerol O-acyltransferase 1 (DGAT1)

Linked pathways
Glycolysis via Dihydroxyacetone phosphate

Proteins
Glycerol-3-phosphate acyltransferase 1, mitochondrial (GPAM, Q9HCL2); Glycerol-3-phosphate dehydrogenase [NAD(+)], cytoplasmic (GPD1, P21695); 1-acyl-sn-glycerol-3-phosphate acyltransferase alpha (AGPAT1, Q99943); Diacylglycerol O-acyltransferase 1 (DGAT1, O75907); Phosphatidate phosphatase LPIN1 (LPIN1, Q14693)

Metabolites
Adrenoyl-CoA; Clupanodonoyl-CoA; Coenzyme A; DG(22:4(7Z,10Z,13Z,16Z)/18:2(9Z,12Z)/0:0); Dihydroxyacetone phosphate; Glycerol 3-phosphate; Hydrogen Ion; LPA(22:4(7Z,10Z,13Z,16Z)/0:0); Linoleoyl-CoA; NAD; NADH; PA(22:4(7Z,10Z,13Z,16Z)/18:2(9Z,12Z)); Phosphate; TG(22:4(7Z,10Z,13Z,16Z)/18:2(9Z,12Z)/22:5(7Z,10Z,13Z,16Z,19Z)); Water

References
PMID 18238778, PMID 21873652, PMID 16214399, PMID 8944226, PMID 24549054, PMID 7772607, PMID 14702039, PMID 17974005